Lactobacillus mucosae strain WCC8 (Tjmoutinho/Lactobacillus): Ubiquinone and other terpenoid-quinone biosynthesis
Organism: Limosilactobacillus mucosae
7 reactions and 5 genes.
The model file names no subsystems; reactions are grouped by the subsystem or pathway that their identifiers have in BiGG, VMH, KEGG or MetaCyc, so a group may be only a fragment of its pathway.

1. L-Tyrosine:2-oxoglutarate aminotransferase (rxn00527_c), EC 2.6.1.1, 2.6.1.5, 2.6.1.57
   2-Oxoglutarate + L-Tyrosine <-> L-Glutamate + p-hydroxyphenylpyruvate  (cytosol)
   Genes: (97478_._20_._peg_._1264 or 97478_._20_._peg_._1661 or 97478_._20_._peg_._1827 or 97478_._20_._peg_._487) or 97478_._20_._peg_._341

2. S-adenosyl-L-methionine:3-(all-trans-octaprenyl)benzene-1,2-diol 2-O-methyltransferase (rxn03395_c), EC 2.1.1.222
   S-Adenosyl-L-methionine + 2-Octaprenyl-6-hydroxyphenol -> S-Adenosyl-homocysteine + H+ + 2-Octaprenyl-6-methoxyphenol  (cytosol)

3. rxn03397_c, EC 2.1.1.201
   S-Adenosyl-L-methionine + 2-Octaprenyl-6-methoxy-1,4-benzoquinone -> S-Adenosyl-homocysteine + H+ + 2-Octaprenyl-3-methyl-6-methoxy-1,4-benzoquinone  (cytosol)

4. 2-Octaprenyl-3-methyl-6-methoxy-1,4-benzoquinone ,NADPH2:oxygen oxidoreductase (rxn04139_c), EC 1.14.13.-
   NADPH + O2 + H+ + 2-Octaprenyl-3-methyl-6-methoxy-1,4-benzoquinone -> H2O + NADP + 2-Octaprenyl-3-methyl-5-hydroxy-6-methoxy-1,4-benzoquinone  (cytosol)

5. 3-demethylubiquinone-9 3-o-methyltransferase (rxn11946_c), EC 2.1.1.64
   S-Adenosyl-L-methionine + 2-Octaprenyl-3-methyl-5-hydroxy-6-methoxy-1,4-benzoquinone -> S-Adenosyl-homocysteine + H+ + Ubiquinone-8  (cytosol)

6. all-trans-octaprenyl-diphosphate:4-hydroxybenzoate 3-octaprenyltransferase (rxn03893_c), EC 2.5.1.-, 2.5.1.39
   4-Hydroxybenzoate + Farnesylfarnesylgeraniol -> PPi + H+ + 3-Octaprenyl-4-hydroxybenzoate  (cytosol)

7. 3-octaprenyl-4-hydroxybenzoate carboxy-lyase (rxn03393_c), EC 4.1.1.-
   H+ + 3-Octaprenyl-4-hydroxybenzoate -> CO2 + 2-Octaprenylphenol  (cytosol)

Genes: 97478_._20_._peg_._1264, 97478_._20_._peg_._1661, 97478_._20_._peg_._1827, 97478_._20_._peg_._487, 97478_._20_._peg_._341